Aflatoxin biosynthesis in Salmonella typhimurium (strain 14028s / SGSC 2262)
Subsystem of Path2Models BMID000000141920, a genome-scale metabolic model of Salmonella typhimurium (strain 14028s / SGSC 2262). It holds 1 reaction and 4 genes.
The model assigns no subsystems; reactions are grouped by the KEGG pathway of their KEGG reaction, so a group may be only a fragment of its pathway. Arrows are two-way because the pipeline did not curate directions.

reaction | equation | compartment | EC | gene rule | PMID
MNXR358_i: Acetyl-CoA:carbon-dioxide ligase (ADP-forming) | H(+) + malonyl-CoA(5-) + ADP + phosphate <-> acetyl-CoA(4-) + ATP + bicarbonate | intracellular | 6.4.1.2 | STM14_0274 or STM14_2914 or STM14_4076 or STM14_4077 | -